One subsystem of AGORA2 Pseudomonas aeruginosa E2, a genome-scale metabolic model of Pseudomonas aeruginosa E2, version 2.01: 12 reactions and 29 genes.
Reactions are grouped by the subsystem they have in other AGORA2 strains.

1. Alanyl Aminopeptidase (Cys-Gly), EC 3.4.11.1, 3.4.11.2, 3.4.11.23, 3.4.13.-, 3.4.13.18
   L-cysteinylglycine + H2O -> L-cysteine + Glycine  (cytoplasm)
   Genes: P998_RS11335 or WP_003090688.1 or P998_RS09745 or P998_RS14295 or P998_RS08820 or P998_RS12545 or WP_003095918.1
   Rhea 28786; KEGG R00899; MetaNetX MNXR95828

2. Gamma-Glutamylcysteine Synthetase, EC 6.3.2.2
   ATP + L-cysteine + L-glutamate -> ADP + gamma-L-Glutamyl-L-cysteine + H+ + phosphate  (cytoplasm)
   Genes: P998_RS27665 or WP_003109990.1
   Rhea 13288; KEGG R00894; MetaNetX MNXR100074

3. Glutathione Synthetase, EC 6.3.2.3
   ATP + gamma-L-Glutamyl-L-cysteine + Glycine -> ADP + Reduced glutathione + H+ + phosphate  (cytoplasm)
   Genes: WP_003100943.1 or P998_RS29750
   Rhea 13560; KEGG R00497; MetaNetX MNXR100450

4. Glutathione: 15-HPETE oxidoreductase
   15(S)-HPETE(1-) + 2 Reduced glutathione <-> Oxidized glutathione + H2O + (15S)-15-Hydroxy-5,8,11-cis-13-trans-eicosatetraenoate  (cytoplasm)
   Genes: WP_003109429.1 or WP_003090910.1 or P998_RS21855 or WP_003082631.1

5. glutathione disulfide reductase, EC 1.8.1.7
   2 Reduced glutathione + NADP+ <-> Oxidized glutathione + H+ + NADPH  (cytoplasm)
   Genes: WP_003100366.1 or P998_RS18210
   MetaNetX MNXR2826

6. Glutathione Peroxidase, EC 1.11.1.9
   2 Reduced glutathione + Hydrogen peroxide -> Oxidized glutathione + 2 H2O  (cytoplasm)
   Genes: WP_003082631.1 or P998_RS21855 or WP_003090910.1 or WP_003109429.1 or WP_003109429.1 or WP_003090910.1 or P998_RS21855 or WP_003082631.1
   MetaNetX MNXR2828

7. Glutathione:poly(4-glutamyl-cysteinyl)glycine 4-glutamylcysteinyltransferase
   (gamma-Glutamylcysteine)n-glycine + Reduced glutathione <-> [Glu(-Cys)]n+1-Gly + Glycine  (cytoplasm)
   Genes: WP_003142622.1 or WP_003102206.1

8. 5-Oxoproline Amidohydrolase (ATP-Hydrolysing) (Ir), EC 3.5.2.9
   5-oxoprolinate + ATP + 2 H2O -> ADP + L-glutamate + H+ + phosphate  (cytoplasm)
   Genes: WP_003104498.1 or WP_003082966.1
   MetaNetX MNXR33124

9. (5-Glutamyl)-peptide:amino-acid 5-glutamyltransferase, EC 2.3.2.2
   L-3-Cyanoalanine + L-glutamate + H+ <-> gamma-Glutamyl-beta-cyanoalanine + H2O  (cytoplasm)
   Genes: WP_003086881.1 or P998_RS21600 or P998_RS30955 or P998_RS29985
   MetaNetX MNXR74185

10. (5-Glutamyl)-peptide:amino-acid 5-glutamyltransferase, EC 2.3.2.2
   L-3-Cyanoalanine + L-glutamate + 2 H+ -> gamma-Glutamyl-3-aminopropiononitrile + CO2 + H2O  (cytoplasm)
   Genes: P998_RS21600 or WP_003086881.1 or P998_RS30955 or P998_RS29985
   MetaNetX MNXR79647

11. Gamma-glutamyltransferase, EC 2.3.2.2
   L-cysteinylglycine + L-glutamate -> Reduced glutathione + H2O  (cytoplasm)
   Genes: WP_003086881.1 or P998_RS21600 or P998_RS30955 or P998_RS29985
   MetaNetX MNXR31648

12. trypanothione:hydroperoxide oxidoreductase
   N1,N8-Bis(glutathionyl)spermidine + Hydroperoxide <-> H2O + ROH + Trypanothione disulfide  (cytoplasm)
   Genes: WP_003120646.1 or WP_003121089.1 or WP_003083605.1 or P998_RS17435

Subsystem: Glutathione metabolism